bin_015 (David-Lee86/min-com-choc): cardiolipin biosynthesis III
Organism: an organism or community that the file does not name
3 reactions and 3 genes.

- a CDP-diacylglycerol + sn-glycerol 3-phosphate -> CMP + a phosphatidylglycerophosphate + H+ in the cytosol. 3-phosphatidyl-1'-glycerol-3'-phosphate synthase, no gene assigned.
- a phosphatidylglycerophosphate + H2O -> a phosphatidylglycerol + phosphate in the cytosol. PGP phosphatase, encoded by (bin_015_contig15_109028_109240_+) or (bin_015_contig15_108756_108971_+).
- a phosphatidylethanolamine + a phosphatidylglycerol -> a cardiolipin + ethanolamine in the cytosol. RXN0-7012, encoded by bin_015_contig20_19067_19543_-.